adenine and adenosine salvage I in an organism or community that the file does not name
Subsystem of Faecimonas_intestinavium_corn_gapFilled_adapted (ParkinsonLab/Chicken_microbiome), a genome-scale metabolic model of an organism or community that the file does not name. It holds 11 reactions and 2 genes.

1. Adenosine:phosphate alpha-D-ribosyltransferase (rxn01138_c0), EC 2.4.2.1
   Phosphate + Adenosine ⇌ Ribose 1-phosphate + Adenine  (cytosol)
   Genes: k141_458_594_1304
   KEGG R01561; MetaNetX MNXR103343

2. Deoxyadenosine:orthophosphate ribosyltransferase (rxn01859_c0), EC 2.4.2.1
   Phosphate + Deoxyadenosine ⇌ Adenine + deoxyribose-1-phosphate  (cytosol)
   Genes: k141_458_594_1304
   KEGG R02557; MetaNetX MNXR103344

3. Deoxyguanosine:orthophosphate ribosyltransferase (rxn01446_c0), EC 2.4.2.2, 2.4.2.4
   Phosphate + Deoxyguanosine ⇌ deoxyribose-1-phosphate + Guanine  (cytosol)
   Genes: k141_458_594_1304 or k141_485_44430_43258
   KEGG R01969; MetaNetX MNXR103346

4. guanosine:phosphate alpha-D-ribosyltransferase (rxn01548_c0), EC 2.4.2.1
   Phosphate + Guanosine ⇌ Ribose 1-phosphate + Guanine  (cytosol)
   Genes: k141_458_594_1304
   KEGG R02147; MetaNetX MNXR103345

5. inosine:phosphate alpha-D-ribosyltransferase (rxn01358_c0), EC 2.4.2.1
   Phosphate + Inosine ⇌ Ribose 1-phosphate + HYXN  (cytosol)
   Genes: k141_458_594_1304
   KEGG R01863; MetaNetX MNXR103347

6. Deoxyinosine:orthophosphate ribosyltransferase (rxn01985_c0), EC 2.4.2.2, 2.4.2.4
   Phosphate + Deoxyinosine ⇌ deoxyribose-1-phosphate + HYXN  (cytosol)
   Genes: k141_458_594_1304 or k141_485_44430_43258
   KEGG R02748; MetaNetX MNXR103348

7. deoxyuridine:orthophosphate 2-deoxy-D-ribosyltransferase (rxn01799_c0), EC 2.4.2.2, 2.4.2.4
   Phosphate + Deoxyuridine ⇌ Uracil + deoxyribose-1-phosphate  (cytosol)
   Genes: k141_458_594_1304 or k141_485_44430_43258
   KEGG R02484; MetaNetX MNXR97818

8. purine-nucleoside:phosphate ribosyltransferase (rxn01684_c0), EC 2.4.2.1
   Phosphate + Nebularine ⇌ Ribose 1-phosphate + Purine  (cytosol)
   Genes: k141_458_594_1304
   KEGG R08368; MetaNetX MNXR103350

9. N-Ribosylnicotinamide:orthophosphate ribosyltransferase (rxn01646_c0), EC 2.4.2.1
   Phosphate + N-Ribosylnicotinamide → H+ + Ribose 1-phosphate + Nicotinamide  (cytosol)
   Genes: k141_458_594_1304
   KEGG R02294; MetaNetX MNXR103048

10. Nicotinate D-ribonucleoside:orthophosphate ribosyltransferase (rxn01647_c0), EC 2.4.2.1
   Phosphate + Nicotinate D-ribonucleoside → H+ + Ribose 1-phosphate + Niacin  (cytosol)
   Genes: k141_458_594_1304
   KEGG R02295; MetaNetX MNXR102011

11. Xanthosine:orthophosphate ribosyltransferase (rxn01649_c0), EC 2.4.2.1
   Phosphate + Xanthosine → Ribose 1-phosphate + XAN  (cytosol)
   Genes: k141_458_594_1304
   KEGG R02297; MetaNetX MNXR103349

Genes: k141_458_594_1304, k141_485_44430_43258